One subsystem of iCTH665 (maranasgroup/iCTH669), a genome-scale metabolic model of an organism or community that the file does not name: 6 reactions and 4 genes.
The model file names no subsystems; reactions are grouped by the subsystem or pathway that their identifiers have in BiGG, VMH, KEGG or MetaCyc, so a group may be only a fragment of its pathway.

reaction | equation | compartment | EC | gene rule | PMID
Naphthyl-2-hydroxymethylsuccinyl-CoA hydratase | Naphthyl-2-methylene-succinyl-CoA + H2O_c ⇌ Naphthyl-2-hydroxymethyl-succinyl CoA | cytosol | 4.2.1.- | GenBank_polysaccharide_biosynthesis_protein_CapD_Clo1313_2997 or GenBank_polysaccharide_biosynthesis_protein_CapD_Clo1313_0239 or GenBank_polysaccharide_biosynthesis_protein_CapD_Clo1313_2905 | -
2-hydroxy-3-methylbenzalpyruvate hydratase-aldolase | 2-Hydroxy-3-methylbenzalpyruvate + H2O_c → 3-Methylsalicylaldehyde + Pyruvate_c | cytosol | 4.2.1.- | GenBank_polysaccharide_biosynthesis_protein_CapD_Clo1313_2997 or GenBank_polysaccharide_biosynthesis_protein_CapD_Clo1313_0239 or GenBank_polysaccharide_biosynthesis_protein_CapD_Clo1313_2905 | -
1-hydroxymethylnaphthalene:NAD+ oxidoreductase | 1-Naphthalenemethanol + NAD_c ⇌ 1-Naphthaldehyde + H plus c + NADH_c | cytosol | 1.1.1.1 | GenBank_iron__containing_alcohol_dehydrogenase_Clo1313_1798 | -
(2-naphthyl)methanol:NAD+ oxidoreductase | (2-Naphthyl)methanol + NAD_c ⇌ 2-Naphthaldehyde + H plus c + NADH_c | cytosol | 1.1.1.1 | GenBank_iron__containing_alcohol_dehydrogenase_Clo1313_1798 | -
2-hydroxy-3-carboxy-benzalpyruvate hydratase-aldolase | 2-Hydroxy-3-carboxybenzalpyruvate + H2O_c → 3-Formylsalicylic acid + Pyruvate_c | cytosol | 4.2.1.- | GenBank_polysaccharide_biosynthesis_protein_CapD_Clo1313_2997 or GenBank_polysaccharide_biosynthesis_protein_CapD_Clo1313_0239 or GenBank_polysaccharide_biosynthesis_protein_CapD_Clo1313_2905 | -
2-hydroxy-4-hydroxymethylbenzalpyruvate hydratase-aldolase | 2-Hydroxy-4-hydroxymethylbenzalpyruvate + H2O_c → 4-Hydroxymethylsalicylaldehyde + Pyruvate_c | cytosol | 4.2.1.- | GenBank_polysaccharide_biosynthesis_protein_CapD_Clo1313_2997 or GenBank_polysaccharide_biosynthesis_protein_CapD_Clo1313_0239 or GenBank_polysaccharide_biosynthesis_protein_CapD_Clo1313_2905 | -

Subsystem: Naphthalene degradation